ubiquinol-8 biosynthesis (eukaryotic) in Bifidobacterium vansinderenii
Subsystem of 1984871.0 (lanl/friendlyNets), a genome-scale metabolic model of Bifidobacterium vansinderenii. It holds 3 reactions.
The model file names no subsystems; reactions are grouped by the subsystem or pathway that their identifiers have in BiGG, VMH, KEGG or MetaCyc, so a group may be only a fragment of its pathway.

- NADPH + O2 + H+ + 3-Octaprenyl-4-hydroxybenzoate -> 3,4-dihydroxy-5-all-trans-octaprenylbenzoate + H2O + NADP in the cytosol. RXN-9277 (EC 1.14.13.-), no gene assigned.
- S-Adenosyl-L-methionine + 3,4-dihydroxy-5-all-trans-octaprenylbenzoate -> S-Adenosyl-homocysteine + H+ + 3-(3,7,11,15,19,23-octamethyltetracosa-2,6,10,14,18,22-hexaenyl) -4-hydroxy-5-methoxy-benzoic acid in the cytosol. 3-octaprenyl-4,5-dihydroxybenzoate methyltransferase (EC 2.1.1.114), no gene assigned.
- 3-(3,7,11,15,19,23-octamethyltetracosa-2,6,10,14,18,22-hexaenyl) -4-hydroxy-5-methoxy-benzoic acid + H+ -> CO2 + 2-Octaprenyl-6-methoxyphenol in the cytosol. RXN-9283 (EC 4.1.1.-), no gene assigned.